Fructose and mannose metabolism in Acinetobacter nosocomialis NIPH 2119
Subsystem of AGORA2 Acinetobacter nosocomialis NIPH 2119, a genome-scale metabolic model of Acinetobacter nosocomialis NIPH 2119, version 2.01. It holds 4 reactions and 5 genes.

1. D-Fructose 1-Phosphate D-Glyceraldehyde-3-Phosphate-Lyase (FBA2), EC 4.1.2.13
   D-Fructose 1-phosphate <=> Dihydroxyacetone phosphate + D-Glyceraldehyde  (cytosol)
   Genes: F984_RS10360

2. Phosphomannomutase (PMANM), EC 5.4.2.8
   D-Mannose 1-phosphate <=> D-Mannose 6-phosphate  (cytosol)
   Genes: F984_RS13980 or F984_RS17890

3. Mannose-6-Phosphate Isomerase (MAN6PI), EC 5.3.1.8
   D-Mannose 6-phosphate <=> D-Fructose 6-phosphate  (cytosol)
   Genes: F984_RS13630

4. sorbitol-6-phosphate dehydrogenase (SBTPD), EC 1.1.1.140
   Nicotinamide adenine dinucleotide + D-Sorbitol 6-phosphate <=> D-Fructose 6-phosphate + proton + Nicotinamide adenine dinucleotide - reduced  (cytosol)
   Genes: F984_RS09085